One subsystem of AGORA2 Bacillus cereus ATCC 14579, a genome-scale metabolic model of Bacillus cereus ATCC 14579, version 2.01: 5 reactions and 3 genes.

1. GD1b synthase
   CMP-N-acetyl-beta-neuraminate(2-) + ganglioside GM1 <=> CMP + GD1b + proton  (cytosol)
   Genes: BC4177

2. GD2 synthase
   N-Acetyl-D-galactosaminyl-1,4-beta-N-acetylneuraminyl-2,3-alpha-D- galactosyl-1,4-beta-D-glucosylceramide + CMP-N-acetyl-beta-neuraminate(2-) <=> CMP + GD2 + proton  (cytosol)
   Genes: BC4177

3. GQ1 synthase
   CMP-N-acetyl-beta-neuraminate(2-) + GT1a <=> CMP + GQ1 + proton  (cytosol)
   Genes: BC4177

4. GT1b synthase
   CMP-N-acetyl-beta-neuraminate(2-) + N-acetylneuraminosyl-D-galactosyl-N-acetyl-D-galactosaminyl-(N-acetylneuraminosyl)-D-galactosyl-D-glucosylceramide dianion <=> CMP + GT1b + proton  (cytosol)
   Genes: BC4177

5. Sialidase, Cytosol (Neu2)
   GT1b + Water => N-acetylneuraminate + GD1b  (cytosol)
   Genes: BC3759 or BC3760

Genes: BC4177, BC3759, BC3760

Subsystem: O-glycan degradation